A KEGG organism pathway
Organism: Virgibacillus sp. SK37 (Prokaryotes > Bacteria > Bacilli > Virgibacillus)
Genes are placed on KEGG's reference pathway by orthology. The organism may not use every step.

Reactions:
  L-Tyrosine <=> 3-(4-Hydroxyphenyl)pyruvate. L-Tyrosine + 2-Oxoglutarate <=> 3-(4-Hydroxyphenyl)pyruvate + L-Glutamate (R00734, EC 2.6.1.1, 2.6.1.9). Catalysed by aspartate aminotransferase: X953_11020; histidinol-phosphate aminotransferase: X953_10895, X953_02605.
  4-Hydroxyphenylacetate => 3,4-Dihydroxyphenylacetate. 4-Hydroxyphenylacetate + Oxygen + NADH + H+ <=> 3,4-Dihydroxyphenylacetate + NAD+ + H2O (R02698, EC 1.14.14.9). Catalysed by 4-hydroxyphenylacetate 3-monooxygenase: X953_15535.
  Succinate semialdehyde => Succinate. Succinate semialdehyde + NAD+ + H2O <=> Succinate + NADH + H+ (R00713, EC 1.2.1.16). Catalysed by succinate-semialdehyde dehydrogenase / glutarate-semialdehyde dehydrogenase: gabD (X953_14770), gabD (X953_03840).
  Succinate semialdehyde => Succinate. Succinate semialdehyde + NADP+ + H2O <=> Succinate + NADPH + H+ (R00714, EC 1.2.1.16, 1.2.1.79). Catalysed by succinate-semialdehyde dehydrogenase / glutarate-semialdehyde dehydrogenase: gabD.
  3-Hydroxyphenylacetate => 3,4-Dihydroxyphenylacetate. 3-Hydroxyphenylacetate + Oxygen + NADH + H+ <=> 3,4-Dihydroxyphenylacetate + NAD+ + H2O (R03299, EC 1.14.14.9). Catalysed by 4-hydroxyphenylacetate 3-monooxygenase: X953_15535.
  3,4-Dihydroxyphenylethyleneglycol <=> 3,4-Dihydroxymandelaldehyde. 3,4-Dihydroxyphenylethyleneglycol + NAD+ <=> 3,4-Dihydroxymandelaldehyde + NADH + H+ (R04880, EC 1.1.1.1). Catalysed by S-(hydroxymethyl)glutathione dehydrogenase / alcohol dehydrogenase: X953_02260.

Name of this pathway: Tyrosine metabolism - Virgibacillus sp. SK37
KEGG pathway vir00350
Class: Metabolism > Amino acid metabolism
